Propanoate metabolism in Escherichia coli KTE36
Subsystem of AGORA2 Escherichia coli KTE36, a genome-scale metabolic model of Escherichia coli KTE36, version 2.01. It holds 17 reactions and 32 genes.

reaction | equation | compartment | EC | gene rule | PMID
2HBO: 2-Hydroxybutyrate:NAD+ Oxidoreductase | 2-Hydroxybutyrate + NAD+ <-> 2-Oxobutanoate + H+ + NADH | cytosol | 1.1.1.27 | WG3_RS20665 | -
OBTFL: 2-Oxobutanoate formate lyase | 2-Oxobutanoate + CoA -> Formate + Propanoyl-CoA | cytosol | 2.3.1.54 | (WG3_RS13815 or WG3_RS00785 or WG3_RS18215) or WG3_RS00785 | -
MCITS: 2-Methylcitrate Synthase | H2O + Oxaloacetate + Propanoyl-CoA -> 2-methylcitrate(3-) + CoA + H+ | cytosol | 2.3.3.5 | (WP_001285908.1 or WG3_RS16165) or WG3_RS17915 | -
MCITD: 2-methylcitrate dehydratase | 2-methylcitrate(3-) -> (Z)-but-2-ene-1,2,3-tricarboxylate + H2O | cytosol | 4.2.1.79 | WP_001275891.1 or WG3_RS16160 | -
MICITD: 2-methylisocitrate dehydratase | (Z)-but-2-ene-1,2,3-tricarboxylate + H2O -> (2S,3R)-3-hydroxybutane-1,2,3-tricarboxylate | cytosol | 4.2.1.99 | - | -
MCITL2: methylisocitrate lyase | (2S,3R)-3-hydroxybutane-1,2,3-tricarboxylate <-> Pyruvate + Succinate | cytosol | 4.1.3.30 | WP_000052212.1 or WG3_RS16170 | -
MALCOAPYRCT: Malonyl CoA pyruvate carboxytransferase | Malonyl-CoA + Pyruvate <-> Acetyl-CoA + Oxaloacetate | cytosol | - | WG3_RS24035 | -
PYRCT: S 2 Methyl 3 oxopropanoyl CoA pyruvate carboxyltransferase | (S)-methylmalonyl-CoA(5-) + Pyruvate <-> Oxaloacetate + Propanoyl-CoA | cytosol | - | WG3_RS24035 | -
PPCOACAT: Propanoyl-CoA:acetyl-CoA C-acyltransferase | choloyl-CoA(4-) + Propanoyl-CoA <-> 3alpha,7alpha,12alpha-trihydroxy-24-oxo-5beta-cholestan-26-oyl-CoA(4-) + CoA | cytosol | - | WG3_RS16120 or WP_024194928.1 | -
PTA2: Phosphate acetyltransferase | phosphate + Propanoyl-CoA -> CoA + Propanoyl phosphate | cytosol | 2.3.1.8 | WG3_RS12930 or WP_000582967.1 or WP_000086734.1 | -
PPAKr: Propionate kinase | ADP + Propanoyl phosphate <-> ATP + Propionate | cytosol | 2.7.2.1 | (WP_000095707.1 or WG3_RS00780 or WG3_RS12925) or WG3_RS00780 or WG3_RS00780 | -
ACCOAL: Acetate Coenzyme A Ligase (ADP-Forming) | ATP + CoA + Propionate -> ADP + phosphate + Propanoyl-CoA | cytosol | 6.2.1.13 | (WG3_RS16155 or WP_000010236.1) and (WG3_RS17500 or WP_000078212.1) | -
ACS2: Acetyl Coenzyme A Synthase (Propionate) | ATP + CoA + Propionate -> AMP + Propanoyl-CoA + Diphosphate | cytosol | 6.2.1.17 | WP_000010236.1 or WG3_RS16155 | -
3HPPD: 3-Hydroxypropionate Dehydrogenase | 3-hydroxypropionate + NAD+ <-> H+ + 3-oxopropanoate + NADH | cytosol | 1.1.1.59 | WG3_RS09160 | -
MMSAD5: 3-Oxopropanoate:NADP+ oxidoreductase (decarboxylating, CoA-acetylating) | CoA + 3-oxopropanoate + NADP+ <-> H+ + Malonyl-CoA + NADPH | cytosol | - | WP_001289165.1 or WG3_RS21690 or WP_000799953.1 | -
AACOAT: Acetoacetyl Coenzyme A:Acetate Coa-Transferase | Acetoacetate + ATP + CoA -> Acetoacetyl-CoA + AMP + Diphosphate | cytosol | 6.2.1.16 | (WP_032142809.1 or WG3_RS07170) and unknown gene | -
MMM2r: Methylmalonyl-CoA mutase | Succinyl-CoA <-> (R)-methylmalonyl-CoA(5-) | cytosol | 5.4.99.2 | WP_016235774.1 or WG3_RS02065 | -

Genes: WG3_RS20665, WG3_RS09160, WP_032142809.1, WG3_RS07170, WG3_RS16155, WP_000010236.1, WG3_RS17500, WP_000078212.1, WG3_RS24035, WP_001275891.1, WG3_RS16160, WP_000052212.1, WG3_RS16170, WP_001285908.1, WG3_RS16165, WG3_RS17915, WP_016235774.1, WG3_RS02065, WP_001289165.1, WG3_RS21690, WP_000799953.1, WG3_RS13815, WG3_RS00785, WG3_RS18215, WP_000095707.1, WG3_RS00780, WG3_RS12925, WG3_RS16120, WP_024194928.1, WG3_RS12930, WP_000582967.1, WP_000086734.1